Reactions with no subsystem in Lactiplantibacillus pentosus (part 1 of 2)
Subsystem of Lactobacillus pentosus strain FL0421 (Tjmoutinho/Lactobacillus), a genome-scale metabolic model of Lactiplantibacillus pentosus. It holds 289 reactions and 259 genes.

1. N-Acyl-L-aspartate amidohydrolase, EC 3.5.1.15
   H2O + N-Acyl-L-aspartate <-> L-Aspartate + Carboxylic acid  (cytosol)
   Genes: 1589_._8_._peg_._2703

2. aminopeptidase, EC 3.4.13.18
   H2O + gly-asp-L <-> Glycine + L-Aspartate  (cytosol)
   Genes: 1589_._8_._peg_._300 or 1589_._8_._peg_._1642

3. Gly-Phe aminopeptidase, EC 3.4.11.2
   H2O + Gly-Phe <-> Glycine + L-Phenylalanine  (cytosol)
   Genes: 1589_._8_._peg_._300 or 1589_._8_._peg_._1642

4. aminopeptidase, EC 3.4.13.18
   H2O + L-alanylglycine <-> Glycine + L-Alanine  (cytosol)
   Genes: 1589_._8_._peg_._300 or 1589_._8_._peg_._1642

5. Gly-Try aminopeptidase, EC 3.4.11.2
   H2O + Gly-Tyr <-> Glycine + L-Tyrosine  (cytosol)
   Genes: 1589_._8_._peg_._300 or 1589_._8_._peg_._1642

6. aminopeptidase, EC 3.4.13.18
   H2O + Gly-Gln <-> Glycine + L-Glutamine  (cytosol)
   Genes: 1589_._8_._peg_._300 or 1589_._8_._peg_._1642

7. Gly-Cys aminopeptidase, EC 3.4.11.2
   H2O + Gly-Cys <-> Glycine + L-Cysteine  (cytosol)
   Genes: 1589_._8_._peg_._300 or 1589_._8_._peg_._1642

8. methionyl aminopeptidase
   H2O + gly-glu-L <-> L-Glutamate + Glycine  (cytosol)
   Genes: 1589_._8_._peg_._300 or 1589_._8_._peg_._1642

9. 10-Formyltetrahydrofolate:L-glutamate ligase (ADP-forming), EC 6.3.2.12, 6.3.2.17
   ATP + L-Glutamate + 10-Formyltetrahydrofolate -> ADP + Phosphate + H+ + 10-Formyl-THF-L-glutamate  (cytosol)
   Genes: (1589_._8_._peg_._2436 or 1589_._8_._peg_._3062) and (1589_._8_._peg_._2436 or 1589_._8_._peg_._3062)

10. methionyl aminopeptidase
   H2O + ala-L-glu-L <-> L-Glutamate + L-Alanine  (cytosol)
   Genes: 1589_._8_._peg_._300 or 1589_._8_._peg_._1642

11. 4-Hydroxy-L-glutamate:2-oxoglutarate aminotransferase, EC 2.6.1.23
   2-Oxoglutarate + 4-Hydroxy-L-glutamate <-> L-Glutamate + 4-Hydroxy-2-oxoglutarate  (cytosol)
   Genes: 1589_._8_._peg_._1501 or 1589_._8_._peg_._2035 or 1589_._8_._peg_._2762 or 1589_._8_._peg_._3184 or 1589_._8_._peg_._3186 or 1589_._8_._peg_._3527 or 1589_._8_._peg_._916

12. ATP:L-glutamate 1-phosphotransferase, EC 2.7.2.13
   ATP + L-Glutamate + H+ <-> ADP + L-Glutamyl 1-phosphate  (cytosol)
   Genes: 1589_._8_._peg_._2113

13. GramPositiveBiomass auto biomass
   41.2914 ATP + 0.00793966 NAD + 0.00793966 NADP + 0.00793966 CoA + 0.00793966 FAD + 0.00793966 Pyridoxal phosphate + 0.00793966 S-Adenosyl-L-methionine + 0.261005 L-Glutamate + 0.00793966 Heme + 0.00793966 Mn2+ + 0.409331 Glycine + 0.00793966 Zn2+ + 0.267561 L-Alanine + 0.0424026 GTP + 0.323695 L-Lysine + 0.148326 L-Aspartate + 0.00793966 GSH + 0.00793966 Sulfate + 0.193398 L-Arginine + 0.0261242 CTP + 0.261005 L-Glutamine + 0.216753 L-Serine + 0.00793966 TPP + 0.00793966 Cu2+ + 0.113498 L-Methionine + 0.0282247 UTP + 0.00793966 Ca2+ + 0.0544956 L-Tryptophan + 0.176189 L-Phenylalanine + 41.257 H+ + 0.11104 L-Tyrosine + 0.056954 L-Cysteine + 0.00793966 Tetrahydrofolate + 0.00793966 Cl- + 0.34746 L-Leucine + 0.0144611 dATP + 0.00793966 Putrescine + 0.0819482 L-Histidine + 0.161028 L-Proline + 0.148326 L-Asparagine + 0.00793966 Co2+ + 0.307716 L-Valine + 0.186842 L-Threonine + 0.00793966 Calomide + 0.00793966 10-Formyltetrahydrofolate + 0.00793966 K+ + 0.00793966 Riboflavin + 0.0124133 dGTP + 0.00793966 Mg + 0.00793966 Spermidine + 0.270429 L-Isoleucine + 0.00793966 5-Methyltetrahydrofolate + 0.0124133 dCTP + 0.0144611 TTP + 0.00793966 Siroheme + 0.00180606 Bactoprenyl diphosphate + 0.00793966 Fe2+ + 0.00793966 fe3 + 0.00180606 tcam + 0.00793966 ACP + 0.00793966 2-Demethylmenaquinone 8 + 0.00793966 Menaquinone 8 + 0.00858713 phosphatidylethanolamine dioctadecanoyl + 0.00858713 Phosphatidylglycerol dioctadecanoyl + 0.00793966 Ubiquinone-8 + 0.00180606 Peptidoglycan polymer (n subunits) + 0.00180606 glycerol teichoic acid (n=45), linked, unsubstituted + 0.00180606 glycerol teichoic acid (n=45), linked, D-ala substituted + 0.00180606 glycerol teichoic acid (n=45), linked, glucose substituted + 0.00858713 Diisoheptadecanoylphosphatidylethanolamine + 0.00858713 Dianteisoheptadecanoylphosphatidylethanolamine + 0.00858713 Diisoheptadecanoylphosphatidylglycerol + 0.00858713 Dianteisoheptadecanoylphosphatidylglycerol + 0.00180606 Stearoyllipoteichoic acid (n=24), linked, unsubstituted + 0.00180606 Isoheptadecanoyllipoteichoic acid (n=24), linked, unsubstituted + 0.00180606 Anteisoheptadecanoyllipoteichoic acid (n=24), linked, unsubstituted + 0.00180606 Stearoyllipoteichoic acid (n=24), linked, glucose substituted + 0.00180606 Isoheptadecanoyllipoteichoic acid (n=24), linked, glucose substituted + 0.00180606 Anteisoheptadecanoyllipoteichoic acid (n=24), linked, glucose substituted + 0.00180606 Stearoyllipoteichoic acid (n=24), linked, N-acetyl-D-glucosamine + 0.00180606 Isoheptadecanoyllipoteichoic acid (n=24), linked, N-acetyl-D-glucosamine + 0.00180606 Anteisoheptadecanoyllipoteichoic acid (n=24), linked, N-acetyl-D-glucosamine + 0.00180606 Stearoyllipoteichoic acid (n=24), linked, D-alanine substituted + 0.00180606 Isoheptadecanoyllipoteichoic acid (n=24), linked, D-alanine substituted + 0.00180606 Anteisoheptadecanoyllipoteichoic acid (n=24), linked, D-alanine substituted + 0.00858713 Stearoylcardiolipin (B. subtilis) + 0.00858713 Isoheptadecanoylcardiolipin (B. subtilis) + 0.00858713 Anteisoheptadecanoylcardiolipin (B. subtilis) + Protein biosynthesis + DNA replication + RNA transcription -> 45.354 H2O + 41.257 ADP + 41.2491 Phosphate + 0.184895 PPi + 0.00793966 Dimethylbenzimidazole + 0.00793966 Cobinamide + Biomass + 0.00793966 apo-ACP + 0.00722423 Peptidoglycan polymer (n-1 subunits)  (cytosol)

14. Teichoic acid (glucose substituted) export, EC 3.6.3.40
   Prenol-45n teichoic acid-glucose substituted + Peptidoglycan polymer (n-1 subunits) <-> H+ + Undecaprenylphosphate + glycerol teichoic acid (n=45), linked, glucose substituted  (cytosol)
   Genes: 1589_._8_._peg_._199 and 1589_._8_._peg_._200

15. Teichoic acid (unsubstituted) export, EC 3.6.3.40
   Prenol-45n teichoic acid + Peptidoglycan polymer (n-1 subunits) <-> H+ + Undecaprenylphosphate + glycerol teichoic acid (n=45), linked, unsubstituted  (cytosol)
   Genes: 1589_._8_._peg_._199 and 1589_._8_._peg_._200

16. Teichoic acid (D-alanine substituted) export, EC 3.6.3.40
   Prenol-45n teichoic acid-alanine substituted + Peptidoglycan polymer (n-1 subunits) <-> H+ + Undecaprenylphosphate + glycerol teichoic acid (n=45), linked, D-ala substituted  (cytosol)
   Genes: 1589_._8_._peg_._199 and 1589_._8_._peg_._200

17. Peptidoglycan subunit synthesis
   Undecaprenyl-diphospho-N-acetylmuramoyl--N-acetylglucosamine-L-ala-D-glu-meso-2-6-diaminopimeloyl-D-ala-D-ala + Peptidoglycan polymer (n-1 subunits) <-> Bactoprenyl diphosphate + Peptidoglycan polymer (n subunits)  (cytosol)
   Genes: 1589_._8_._peg_._1490 or 1589_._8_._peg_._3190

18. methionyl aminopeptidase
   H2O + ala-L-Thr-L <-> L-Alanine + L-Threonine  (cytosol)
   Genes: 1589_._8_._peg_._300 or 1589_._8_._peg_._1642

19. aminopeptidase, EC 3.4.13.18
   H2O + Ala-Gln <-> L-Alanine + L-Glutamine  (cytosol)
   Genes: 1589_._8_._peg_._300 or 1589_._8_._peg_._1642

20. aminopeptidase, EC 3.4.13.18
   H2O + ala-L-asp-L <-> L-Alanine + L-Aspartate  (cytosol)
   Genes: 1589_._8_._peg_._300 or 1589_._8_._peg_._1642

21. aminopeptidase, EC 3.4.13.18
   H2O + Ala-His <-> L-Alanine + L-Histidine  (cytosol)
   Genes: 1589_._8_._peg_._300 or 1589_._8_._peg_._1642

22. methionyl aminopeptidase
   H2O + H+ + met-L-ala-L <-> L-Alanine + L-Methionine  (cytosol)
   Genes: 1589_._8_._peg_._300 or 1589_._8_._peg_._1642

23. aminopeptidase, EC 3.4.13.18
   H2O + Gly-Met <-> Glycine + L-Methionine  (cytosol)
   Genes: 1589_._8_._peg_._300 or 1589_._8_._peg_._1642

24. Gly-Leu aminopeptidase, EC 3.4.11.2
   H2O + Gly-Leu <-> Glycine + L-Leucine  (cytosol)
   Genes: 1589_._8_._peg_._300 or 1589_._8_._peg_._1642

25. Glycodeoxycholate amidohydrolase, EC 3.5.1.24
   H2O + Glycodeoxycholate <-> Glycine + Deoxycholate  (cytosol)
   Genes: 1589_._8_._peg_._1285

26. methionyl aminopeptidase
   H2O + gly-asn-L <-> Glycine + L-Asparagine  (cytosol)
   Genes: 1589_._8_._peg_._300 or 1589_._8_._peg_._1642

27. Taurodeoxycholate amidohydrolase, EC 3.5.1.24
   H2O + Taurodeoxycholate <-> Taurine + Deoxycholate  (cytosol)
   Genes: 1589_._8_._peg_._1285

28. L-Histidinol:NAD+ oxidoreductase, EC 1.1.1.23
   H2O + 2 NAD + L-Histidinol <-> 2 NADH + 3 H+ + L-Histidine  (cytosol)
   Genes: 1589_._8_._peg_._2654

29. thiazole phosphate synthesis
   ATP + L-Tyrosine + L-Cysteine + 1-deoxy-D-xylulose5-phosphate -> H2O + CO2 + PPi + AMP + L-Alanine + 2 H+ + 4-Methyl-5--2-phosphoethyl-thiazole + 4-Hydroxy-benzylalcohol  (cytosol)
   Genes: 1589_._8_._peg_._1129

30. O-Succinyl-L-homoserine succinate-lyase (adding cysteine), EC 2.5.1.48
   Succinate + H+ + Cystathionine <-> L-Cysteine + O-Succinyl-L-homoserine  (cytosol)
   Genes: 1589_._8_._peg_._2719

31. O-Acylcarnitine acylhydrolase, EC 3.1.1.28
   H2O + O-Acylcarnitine <-> Carboxylic acid + H+ + Carnitine  (cytosol)
   Genes: 1589_._8_._peg_._1093

32. rxn07056, EC 3.5.1.1, 3.5.1.12, 3.5.1.19
   H2O + Amide <-> NH3 + Carboxylic acid  (cytosol)
   Genes: 1589_._8_._peg_._2673 or 1589_._8_._peg_._506 or 1589_._8_._peg_._868

33. palmitoyl-lipoteichoic acid synthesis (n=24), linked, glucose substituted, EC 2.4.1.52
   24 UDP-glucose + Palmitoyllipoteichoic acid (n=24), linked, unsubstituted <-> 24 UDP + Palmitoyllipoteichoic acid (n=24), linked, glucose substituted  (cytosol)
   Genes: 1589_._8_._peg_._3443 or 1589_._8_._peg_._3444 or 1589_._8_._peg_._3445

34. [Acyl-carrier-protein] acetyltransferase
   CoA + Myristoyl-ACP <-> Myristoyl-CoA + ACP  (cytosol)
   Genes: 1589_._8_._peg_._1576

35. stearyl-ACP:[acyl-carrier-protein] transferase, EC 2.3.1.3
   CoA + H+ + Octodecanoyl-ACP <-> strcoa + ACP  (cytosol)
   Genes: 1589_._8_._peg_._1576

36. 13-methyl-tetra-decanoyl-ACP:[acyl-carrier-protein] transferase, EC 2.3.1.0
   CoA + 2 H+ + 13-methyl-tetra-decanoyl-ACP <-> fa3coa + ACP  (cytosol)
   Genes: 1589_._8_._peg_._1576

37. 2-methylbutanoyl-CoA:[acyl-carrier-protein] transferase, EC 2.3.1.0
   2-Methylbutyryl-CoA + ACP <-> CoA + H+ + 2-methylbutyryl-ACP  (cytosol)
   Genes: 1589_._8_._peg_._1576

38. 4-methyl-3-oxo-hexanoyl-ACP:malonyl-[acyl-carrier-protein] C-acyltransferase (decarboxylating), EC 2.3.1.0
   Malonyl-acyl-carrierprotein- + 2-methylbutyryl-ACP -> CO2 + ACP + 4-methyl-3-oxo-hexanoyl-ACP  (cytosol)
   Genes: (1589_._8_._peg_._1578 or 1589_._8_._peg_._2256) and 1589_._8_._peg_._1574

39. 2-methylpropionyl-CoA:[acyl-carrier-protein] transferase, EC 2.3.1.0
   Isobutyryl-CoA + ACP <-> CoA + H+ + isobutyryl-ACP  (cytosol)
   Genes: 1589_._8_._peg_._1576

40. 2-methylpropionyl-ACP:malonyl-[acyl-carrier-protein] C-acyltransferase (decarboxylating), EC 2.3.1.0
   Malonyl-acyl-carrierprotein- + isobutyryl-ACP -> CO2 + ACP + 4-methyl-3-oxo-pentanoyl-ACP  (cytosol)
   Genes: (1589_._8_._peg_._1578 or 1589_._8_._peg_._2256) and 1589_._8_._peg_._1574

41. 14-methyl-hexa-decanoyl-ACP:[acyl-carrier-protein] transferase, EC 2.3.1.0
   CoA + 2 H+ + 14-methyl-hexa-decanoyl-ACP <-> fa12coa + ACP  (cytosol)
   Genes: 1589_._8_._peg_._1576

42. anteisoheptadecanoyl-glycerol-3-phosphate O-acyltransferase, EC 2.3.1.15
   Glycerol-3-phosphate + fa12coa -> CoA + 1-anteisoheptadecanoyl-sn-glycerol 3-phosphate  (cytosol)

43. anteisoheptadecanoyl-1-acylglycerol-3-phosphate O-acyltransferase, EC 2.3.1.51
   fa12coa + 1-anteisoheptadecanoyl-sn-glycerol 3-phosphate -> CoA + H+ + 1,2-dianteisoheptadecanoyl-sn-glycerol 3-phosphate  (cytosol)

44. anteisoheptadecanoyl-phosphatidate cytidylyltransferase, EC 2.7.7.41
   CTP + 1,2-dianteisoheptadecanoyl-sn-glycerol 3-phosphate <-> PPi + H+ + CDP-1,2-dianteisoheptadecanoylglycerol  (cytosol)
   Genes: 1589_._8_._peg_._1239

45. anteisoheptadecanoyl-CDPdiacylglycerol:sn-glycerol-3-phosphate 3-phosphatidyltransferase, EC 2.7.8.5
   Glycerol-3-phosphate + CDP-1,2-dianteisoheptadecanoylglycerol <-> CMP + Dianteisoheptadecanoylphosphatidylglycerophosphate  (cytosol)
   Genes: 1589_._8_._peg_._2421

46. anteisoheptadecanoyl-Phosphatidylglycerophosphate phosphohydrolase, EC 3.1.3.27
   H2O + Dianteisoheptadecanoylphosphatidylglycerophosphate -> Phosphate + H+ + Dianteisoheptadecanoylphosphatidylglycerol  (cytosol)

47. anteisoheptadecanoyl-cardiolipin synthase
   2 Dianteisoheptadecanoylphosphatidylglycerol -> Glycerol + Anteisoheptadecanoylcardiolipin (B. subtilis)  (cytosol)

48. Glycerophosphodiester phosphodiesterase (Glycerophosphoglycerol), EC 3.1.4.46
   H2O + Glycerophosphoglycerol <-> H+ + Glycerol-3-phosphate + Glycerol  (cytosol)
   Genes: 1589_._8_._peg_._1659 or 1589_._8_._peg_._2683 or 1589_._8_._peg_._3461

49. isopentadecanoyl-CDPdiacylglycerol:sn-glycerol-3-phosphate 3-phosphatidyltransferase, EC 2.7.8.5
   Glycerol-3-phosphate + CDP-1,2-diisopentadecanoylglycerol <-> CMP + Diisopentadecanoylphosphatidylglycerophosphate  (cytosol)
   Genes: 1589_._8_._peg_._2421

50. anteisopentadecanoyl-CDPdiacylglycerol:sn-glycerol-3-phosphate 3-phosphatidyltransferase, EC 2.7.8.5
   Glycerol-3-phosphate + CDP-1,2-dianteisopentadecanoylglycerol <-> CMP + Dianteisopentadecanoylphosphatidylglycerophosphate  (cytosol)
   Genes: 1589_._8_._peg_._2421

51. Phosphatidylglycerol synthase (n-C16:0), EC 2.7.8.5
   Glycerol-3-phosphate + CDP-1,2-dihexadecanoylglycerol <-> CMP + Phosphatidylglycerophosphate dihexadecanoyl  (cytosol)
   Genes: 1589_._8_._peg_._2421

52. Phosphatidylglycerol synthase (n-C18:1), EC 2.7.8.5
   Glycerol-3-phosphate + CDP-1,2-dioctadec-11-enoylglycerol <-> CMP + Phosphatidylglycerophosphate dioctadec-11-enoyl  (cytosol)
   Genes: 1589_._8_._peg_._2421

53. isohexadecanoyl-CDPdiacylglycerol:sn-glycerol-3-phosphate 3-phosphatidyltransferase, EC 2.7.8.5
   Glycerol-3-phosphate + CDP-1,2-diisohexadecanoylglycerol <-> CMP + Diisohexadecanoylphosphatidylglycerophosphate  (cytosol)
   Genes: 1589_._8_._peg_._2421

54. Phosphatidylglycerol synthase (n-C18:0), EC 2.7.8.5
   Glycerol-3-phosphate + CDP-1,2-dioctadecanoylglycerol <-> CMP + Phosphatidylglycerophosphate dioctadecanoyl  (cytosol)
   Genes: 1589_._8_._peg_._2421

55. Phosphatidylglycerol synthase (n-C14:1), EC 2.7.8.5
   Glycerol-3-phosphate + CDP-1,2-ditetradec-7-enoylglycerol <-> CMP + Phosphatidylglycerophosphate ditetradec-7-enoyl  (cytosol)
   Genes: 1589_._8_._peg_._2421

56. Phosphatidylglycerol synthase (n-C14:0), EC 2.7.8.5
   Glycerol-3-phosphate + CDP-1,2-ditetradecanoylglycerol <-> CMP + Phosphatidylglycerophosphate ditetradecanoyl  (cytosol)
   Genes: 1589_._8_._peg_._2421

57. isoheptadecanoyl-CDPdiacylglycerol:sn-glycerol-3-phosphate 3-phosphatidyltransferase, EC 2.7.8.5
   Glycerol-3-phosphate + CDP-1,2-diisoheptadecanoylglycerol <-> CMP + Diisoheptadecanoylphosphatidylglycerophosphate  (cytosol)
   Genes: 1589_._8_._peg_._2421

58. isoheptadecanoyl-Phosphatidylglycerophosphate phosphohydrolase, EC 3.1.3.27
   H2O + Diisoheptadecanoylphosphatidylglycerophosphate -> Phosphate + H+ + Diisoheptadecanoylphosphatidylglycerol  (cytosol)

59. isoheptadecanoyl-cardiolipin synthase
   2 Diisoheptadecanoylphosphatidylglycerol -> Glycerol + Isoheptadecanoylcardiolipin (B. subtilis)  (cytosol)

60. isotetradecanoyl-CDPdiacylglycerol:sn-glycerol-3-phosphate 3-phosphatidyltransferase, EC 2.7.8.5
   Glycerol-3-phosphate + CDP-1,2-diisotetradecanoylglycerol <-> CMP + Diisotetradecanoylphosphatidylglycerophosphate  (cytosol)
   Genes: 1589_._8_._peg_._2421

61. Phosphatidylglycerol synthase (n-C12:0), EC 2.7.8.5
   Glycerol-3-phosphate + CDP-1,2-didodecanoylglycerol <-> CMP + Phosphatidylglycerophosphate didodecanoyl  (cytosol)
   Genes: 1589_._8_._peg_._2421

62. Phosphatidylglycerol synthase (n-C16:1), EC 2.7.8.5
   Glycerol-3-phosphate + CDP-1,2-dihexadec-9-enoylglycerol <-> CMP + Phosphatidylglycerophosphate dihexadec-9-enoyl  (cytosol)
   Genes: 1589_._8_._peg_._2421

63. isoheptadecanoyl-glycerol-3-phosphate O-acyltransferase, EC 2.3.1.15
   Glycerol-3-phosphate + fa11coa -> CoA + 1-isoheptadecanoyl-sn-glycerol 3-phosphate  (cytosol)

64. isoheptadecanoyl-1-acylglycerol-3-phosphate O-acyltransferase, EC 2.3.1.51
   fa11coa + 1-isoheptadecanoyl-sn-glycerol 3-phosphate -> CoA + H+ + 1,2-diisoheptadecanoyl-sn-glycerol 3-phosphate  (cytosol)

65. isoheptadecanoyl-phosphatidate cytidylyltransferase, EC 2.7.7.41
   CTP + 1,2-diisoheptadecanoyl-sn-glycerol 3-phosphate <-> PPi + H+ + CDP-1,2-diisoheptadecanoylglycerol  (cytosol)
   Genes: 1589_._8_._peg_._1239

66. isoheptadecanoyl-CDPdiacylglycerol-serine O-phosphatidyltransferase, EC 2.7.8.8
   L-Serine + CDP-1,2-diisoheptadecanoylglycerol -> CMP + 2 H+ + Diisoheptadecanoylphosphatidylserine  (cytosol)

67. isoheptadecanoyl-phosphatidylserine decarboxylase, EC 4.1.1.65
   2 H+ + Diisoheptadecanoylphosphatidylserine -> CO2 + Diisoheptadecanoylphosphatidylethanolamine  (cytosol)

68. isoheptadecanoyl-phosphatidic acid phosphatase, EC 3.1.3.4
   H2O + 1,2-diisoheptadecanoyl-sn-glycerol 3-phosphate -> Phosphate + H+ + 1,2-Diisoheptadecanoyl-sn-glycerol  (cytosol)

69. isoheptadecanoyl-UDP-glucosyltransferase (monoglucosyl)
   UDP-glucose + 1,2-Diisoheptadecanoyl-sn-glycerol -> UDP + Monoglucosyl-1,2 diisoheptadecanoylglycerol  (cytosol)

70. isoheptadecanoyl-UDP-glucosyltransferase (diglucosyl)
   UDP-glucose + Monoglucosyl-1,2 diisoheptadecanoylglycerol -> UDP + Diglucosyl-1,2 diisoheptadecanoylglycerol  (cytosol)

71. isoheptadecanoyl-lipoteichoic acid synthesis (n=24), linked, unsubstituted, EC 2.7.8.12
   24 CDPglycerol + Diglucosyl-1,2 diisoheptadecanoylglycerol -> 24 CMP + 24 H+ + Isoheptadecanoyllipoteichoic acid (n=24), linked, unsubstituted  (cytosol)

72. isoheptadecanoyl-lipoteichoic acid synthesis (n=24), linked, glucose substituted, EC 2.4.1.52
   24 UDP-glucose + Isoheptadecanoyllipoteichoic acid (n=24), linked, unsubstituted <-> 24 UDP + Isoheptadecanoyllipoteichoic acid (n=24), linked, glucose substituted  (cytosol)
   Genes: 1589_._8_._peg_._3443 or 1589_._8_._peg_._3444 or 1589_._8_._peg_._3445

73. isoheptadecanoyl-lipoteichoic acid synthesis (n=24), unlinked, D-alanine substituted
   24 ATP + 24 D-Alanine + Isoheptadecanoyllipoteichoic acid (n=24), linked, unsubstituted -> 24 PPi + 24 AMP + 48 H+ + Isoheptadecanoyllipoteichoic acid (n=24), linked, D-alanine substituted  (cytosol)
   Genes: 1589_._8_._peg_._1271

74. isoheptadecanoyl-lipoteichoic acid synthesis (n=24), linked, N-acetylglucosamine substituted, EC 2.7.8.-
   24 UDP-N-acetylglucosamine + Isoheptadecanoyllipoteichoic acid (n=24), linked, unsubstituted -> 24 UDP + Isoheptadecanoyllipoteichoic acid (n=24), linked, N-acetyl-D-glucosamine  (cytosol)

75. Lysophospholipase L2 (2-acylglycerophosphotidate, n-C18:0), EC 3.1.1.5
   2 H+ + Glycerol-3-phosphate + ocdca -> H2O + 2-octadecanoyl-sn-glycerol 3-phosphate  (cytosol)

76. Phospholipase A1 (phosphatidate, n-C18:0) (periplasm), EC 3.1.1.32
   H+ + ocdca + 2-octadecanoyl-sn-glycerol 3-phosphate -> H2O + 1,2-dioctadecanoyl-sn-glycerol 3-phosphate  (cytosol)

77. CDP-diacylglycerol synthetase (n-C18:0), EC 2.7.7.41
   CTP + 1,2-dioctadecanoyl-sn-glycerol 3-phosphate <-> PPi + H+ + CDP-1,2-dioctadecanoylglycerol  (cytosol)
   Genes: 1589_._8_._peg_._1239

78. Phosphatidate phosphatase (n-C18:0), EC 3.1.3.4
   H2O + 1,2-dioctadecanoyl-sn-glycerol 3-phosphate -> Phosphate + H+ + 1,2-Diacyl-sn-glycerol dioctadecanoyl  (cytosol)

79. stearoyl-UDP-glucosyltransferase (monoglucosyl)
   UDP-glucose + 1,2-Diacyl-sn-glycerol dioctadecanoyl -> UDP + Monoglucosyl-1,2 distearoylglycerol  (cytosol)

80. stearoyl-UDP-glucosyltransferase (diglucosyl)
   UDP-glucose + Monoglucosyl-1,2 distearoylglycerol -> UDP + Diglucosyl-1,2 distearoylglycerol  (cytosol)

81. stearoyl-lipoteichoic acid synthesis (n=24), linked, unsubstituted, EC 2.7.8.12
   24 CDPglycerol + Diglucosyl-1,2 distearoylglycerol -> 24 CMP + 24 H+ + Stearoyllipoteichoic acid (n=24), linked, unsubstituted  (cytosol)

82. stearoyl-lipoteichoic acid synthesis (n=24), linked, glucose substituted, EC 2.4.1.52
   24 UDP-glucose + Stearoyllipoteichoic acid (n=24), linked, unsubstituted <-> 24 UDP + Stearoyllipoteichoic acid (n=24), linked, glucose substituted  (cytosol)
   Genes: 1589_._8_._peg_._3443 or 1589_._8_._peg_._3444 or 1589_._8_._peg_._3445

83. stearoyl-lipoteichoic acid synthesis (n=24), unlinked, D-alanine substituted
   24 ATP + 24 D-Alanine + Stearoyllipoteichoic acid (n=24), linked, unsubstituted -> 24 PPi + 24 AMP + 48 H+ + Stearoyllipoteichoic acid (n=24), linked, D-alanine substituted  (cytosol)
   Genes: 1589_._8_._peg_._1271

84. stearoyl-lipoteichoic acid synthesis (n=24), linked, N-acetylglucosamine substituted, EC 2.7.8.-
   24 UDP-N-acetylglucosamine + Stearoyllipoteichoic acid (n=24), linked, unsubstituted -> 24 UDP + Stearoyllipoteichoic acid (n=24), linked, N-acetyl-D-glucosamine  (cytosol)

85. anteisoheptadecanoyl-CDPdiacylglycerol-serine O-phosphatidyltransferase, EC 2.7.8.8
   L-Serine + CDP-1,2-dianteisoheptadecanoylglycerol -> CMP + 2 H+ + Dianteisoheptadecanoylphosphatidylserine  (cytosol)

86. anteisoheptadecanoyl-phosphatidylserine decarboxylase, EC 4.1.1.65
   2 H+ + Dianteisoheptadecanoylphosphatidylserine -> CO2 + Dianteisoheptadecanoylphosphatidylethanolamine  (cytosol)

87. anteisoheptadecanoyl-phosphatidic acid phosphatase, EC 3.1.3.4
   H2O + 1,2-dianteisoheptadecanoyl-sn-glycerol 3-phosphate -> Phosphate + H+ + 1,2-Dianteisoheptadecanoyl-sn-glycerol  (cytosol)

88. anteisoheptadecanoyl-UDP-glucosyltransferase (monoglucosyl)
   UDP-glucose + 1,2-Dianteisoheptadecanoyl-sn-glycerol -> UDP + Monoglucosyl-1,2 dianteisoheptadecanoylglycerol  (cytosol)

89. anteisoheptadecanoyl-UDP-glucosyltransferase (diglucosyl)
   UDP-glucose + Monoglucosyl-1,2 dianteisoheptadecanoylglycerol -> UDP + Diglucosyl-1,2 dianteisoheptadecanoylglycerol  (cytosol)

90. anteisoheptadecanoyl-lipoteichoic acid synthesis (n=24), linked, unsubstituted, EC 2.7.8.12
   24 CDPglycerol + Diglucosyl-1,2 dianteisoheptadecanoylglycerol -> 24 CMP + 24 H+ + Anteisoheptadecanoyllipoteichoic acid (n=24), linked, unsubstituted  (cytosol)

91. anteisoheptadecanoyl-lipoteichoic acid synthesis (n=24), linked, glucose substituted, EC 2.4.1.52
   24 UDP-glucose + Anteisoheptadecanoyllipoteichoic acid (n=24), linked, unsubstituted <-> 24 UDP + Anteisoheptadecanoyllipoteichoic acid (n=24), linked, glucose substituted  (cytosol)
   Genes: 1589_._8_._peg_._3443 or 1589_._8_._peg_._3444 or 1589_._8_._peg_._3445

92. anteisoheptadecanoyl-lipoteichoic acid synthesis (n=24), unlinked, D-alanine substituted
   24 ATP + 24 D-Alanine + Anteisoheptadecanoyllipoteichoic acid (n=24), linked, unsubstituted -> 24 PPi + 24 AMP + 48 H+ + Anteisoheptadecanoyllipoteichoic acid (n=24), linked, D-alanine substituted  (cytosol)
   Genes: 1589_._8_._peg_._1271

93. anteisoheptadecanoyl-lipoteichoic acid synthesis (n=24), linked, N-acetylglucosamine substituted, EC 2.7.8.-
   24 UDP-N-acetylglucosamine + Anteisoheptadecanoyllipoteichoic acid (n=24), linked, unsubstituted -> 24 UDP + Anteisoheptadecanoyllipoteichoic acid (n=24), linked, N-acetyl-D-glucosamine  (cytosol)

94. 12-methyl-tetra-decanoyl-ACP:[acyl-carrier-protein] transferase, EC 2.3.1.0
   CoA + 2 H+ + 12-methyl-tetra-decanoyl-ACP <-> fa4coa + ACP  (cytosol)
   Genes: 1589_._8_._peg_._1576

95. 12-methyl-tridecanoyl-ACP:[acyl-carrier-protein] transferase, EC 2.3.1.0
   CoA + 2 H+ + 12-methyl-tridecanoyl-ACP <-> fa1coa + ACP  (cytosol)
   Genes: 1589_._8_._peg_._1576

96. 15-methyl-hexa-decanoyl-ACP:[acyl-carrier-protein] transferase, EC 2.3.1.0
   CoA + 2 H+ + 15-methyl-hexa-decanoyl-ACP <-> fa11coa + ACP  (cytosol)
   Genes: 1589_._8_._peg_._1576

97. 14-methyl-pentadecanoyl-ACP:[acyl-carrier-protein] transferase, EC 2.3.1.0
   CoA + 2 H+ + 14-methyl-pentadecanoyl-ACP <-> fa6coa + ACP  (cytosol)
   Genes: 1589_._8_._peg_._1576

98. 3-methylbutanoyl-CoA:[acyl-carrier-protein] transferase, EC 2.3.1.0
   Isovaleryl-CoA + ACP <-> CoA + H+ + isovaleryl-ACP  (cytosol)
   Genes: 1589_._8_._peg_._1576

99. 3-methylbutanoyl-ACP:malonyl-[acyl-carrier-protein] C-acyltransferase (decarboxylating), EC 2.3.1.0
   Malonyl-acyl-carrierprotein- + isovaleryl-ACP -> CO2 + ACP + 5-methyl-3-oxo-hexanoyl-ACP  (cytosol)
   Genes: (1589_._8_._peg_._1578 or 1589_._8_._peg_._2256) and 1589_._8_._peg_._1574

100. 5-methyl-3-oxo-hexanoyl-ACP:NADP+ oxidoreductase, EC 1.1.1.0
   NADPH + H+ + 5-methyl-3-oxo-hexanoyl-ACP -> NADP + 5-methyl-3-hydroxy-hexanoyl-ACP  (cytosol)

101. 5-methyl-3-hydroxy-hexanoyl-ACP hydro-lyase, EC 4.2.1.0
   5-methyl-3-hydroxy-hexanoyl-ACP -> H2O + 5-methyl-trans-hex-2-enoyl-ACP  (cytosol)

102. 5-methyl-trans-hex-2-enoyl-ACP:NAD+ oxidoreductase (A-specific), EC 1.3.1.0
   NADH + H+ + 5-methyl-trans-hex-2-enoyl-ACP -> NAD + 5-methyl-hexanoyl-ACP  (cytosol)
   Genes: 1589_._8_._peg_._1568

103. 5-methyl-hexanoyl-ACP:malonyl-[acyl-carrier-protein] C-acyltransferase (decarboxylating), EC 2.3.1.0
   Malonyl-acyl-carrierprotein- + 5-methyl-hexanoyl-ACP -> CO2 + ACP + 7-methyl-3-oxo-octanoyl-ACP  (cytosol)
   Genes: (1589_._8_._peg_._1578 or 1589_._8_._peg_._2256) and 1589_._8_._peg_._1574

104. 7-methyl-3-oxo-octanoyl-ACP:NADP+ oxidoreductase, EC 1.1.1.0
   NADPH + H+ + 7-methyl-3-oxo-octanoyl-ACP -> NADP + 7-methyl-3-hydroxy-octanoyl-ACP  (cytosol)

105. 7-methyl-3-hydroxy-octanoyl-ACP hydro-lyase, EC 4.2.1.0
   7-methyl-3-hydroxy-octanoyl-ACP -> H2O + 7-methyl-trans-oct-2-enoyl-ACP  (cytosol)

106. 7-methyl-trans-oct-2-enoyl-ACP:NAD+ oxidoreductase (A-specific), EC 1.3.1.0
   NADH + H+ + 7-methyl-trans-oct-2-enoyl-ACP -> NAD + 7-methyl-octanoyl-ACP  (cytosol)
   Genes: 1589_._8_._peg_._1568

107. 7-methyl-octanoyl-ACP:malonyl-[acyl-carrier-protein] C-acyltransferase (decarboxylating), EC 2.3.1.0
   Malonyl-acyl-carrierprotein- + 7-methyl-octanoyl-ACP -> CO2 + ACP + 9-methyl-3-oxo-decanoyl-ACP  (cytosol)
   Genes: (1589_._8_._peg_._1578 or 1589_._8_._peg_._2256) and 1589_._8_._peg_._1574

108. 9-methyl-3-oxo-decanoyl-ACP:NADP+ oxidoreductase, EC 1.1.1.0
   NADPH + H+ + 9-methyl-3-oxo-decanoyl-ACP -> NADP + 9-methyl-3-hydroxy-decanoyl-ACP  (cytosol)

109. 9-methyl-3-hydroxy-decanoyl-ACP hydro-lyase, EC 4.2.1.0
   9-methyl-3-hydroxy-decanoyl-ACP -> H2O + 9-methyl-trans-dec-2-enoyl-ACP  (cytosol)

110. 9-methyl-trans-dec-2-enoyl-ACP:NAD+ oxidoreductase (A-specific), EC 1.3.1.0
   NADH + H+ + 9-methyl-trans-dec-2-enoyl-ACP -> NAD + 9-methyl-decanoyl-ACP  (cytosol)
   Genes: 1589_._8_._peg_._1568

111. 9-methyl-decanoyl-ACP:malonyl-[acyl-carrier-protein] C-acyltransferase (decarboxylating), EC 2.3.1.0
   Malonyl-acyl-carrierprotein- + 9-methyl-decanoyl-ACP -> CO2 + ACP + 11-methyl-3-oxo-dodecanoyl-ACP  (cytosol)
   Genes: (1589_._8_._peg_._1578 or 1589_._8_._peg_._2256) and 1589_._8_._peg_._1574

112. 11-methyl-3-oxo-dodecanoyl-ACP:NADP+ oxidoreductase, EC 1.1.1.0
   NADPH + H+ + 11-methyl-3-oxo-dodecanoyl-ACP -> NADP + 11-methyl-3-hydroxy-dodecanoyl-ACP  (cytosol)

113. 11-methyl-3-hydroxy-dodecanoyl-ACP hydro-lyase, EC 4.2.1.0
   11-methyl-3-hydroxy-dodecanoyl-ACP -> H2O + 11-methyl-trans-dodec-2-enoyl-ACP  (cytosol)

114. 11-methyl-trans-dodec-2-enoyl-ACP:NAD+ oxidoreductase (A-specific), EC 1.3.1.0
   NADH + H+ + 11-methyl-trans-dodec-2-enoyl-ACP -> NAD + 11-methyl-dodecanoyl-ACP  (cytosol)
   Genes: 1589_._8_._peg_._1568

115. 11-methyl-dodecanoyl-ACP:malonyl-[acyl-carrier-protein] C-acyltransferase (decarboxylating), EC 2.3.1.0
   Malonyl-acyl-carrierprotein- + 11-methyl-dodecanoyl-ACP -> CO2 + ACP + 13-methyl-3-oxo-tetra-decanoyl-ACP  (cytosol)
   Genes: (1589_._8_._peg_._1578 or 1589_._8_._peg_._2256) and 1589_._8_._peg_._1574

116. 13-methyl-3-oxo-tetra-decanoyl-ACP:NADP+ oxidoreductase, EC 1.1.1.0
   NADPH + H+ + 13-methyl-3-oxo-tetra-decanoyl-ACP -> NADP + 13-methyl-3-hydroxy-tetra-decanoyl-ACP  (cytosol)

117. 13-methyl-3-hydroxy-tetra-decanoyl-ACP hydro-lyase, EC 4.2.1.0
   13-methyl-3-hydroxy-tetra-decanoyl-ACP -> H2O + 13-methyl-trans-tetra-dec-2-enoyl-ACP  (cytosol)

118. 13-methyl-trans-tetra-dec-2-enoyl-ACP:NAD+ oxidoreductase (A-specific), EC 1.3.1.0
   NADH + H+ + 13-methyl-trans-tetra-dec-2-enoyl-ACP -> NAD + 13-methyl-tetra-decanoyl-ACP  (cytosol)
   Genes: 1589_._8_._peg_._1568

119. 13-methyl-tetra-decanoyl-ACP:malonyl-[acyl-carrier-protein] C-acyltransferase (decarboxylating), EC 2.3.1.0
   Malonyl-acyl-carrierprotein- + 13-methyl-tetra-decanoyl-ACP -> CO2 + ACP + 15-methyl-3-oxo-hexa-decanoyl-ACP  (cytosol)
   Genes: (1589_._8_._peg_._1578 or 1589_._8_._peg_._2256) and 1589_._8_._peg_._1574

120. 15-methyl-3-oxo-hexa-decanoyl-ACP:NADP+ oxidoreductase, EC 1.1.1.0
   NADPH + H+ + 15-methyl-3-oxo-hexa-decanoyl-ACP -> NADP + 15-methyl-3-hydroxy-hexa-decanoyl-ACP  (cytosol)

121. 15-methyl-3-hydroxy-hexa-decanoyl-ACP hydro-lyase, EC 4.2.1.0
   15-methyl-3-hydroxy-hexa-decanoyl-ACP -> H2O + 15-methyl-trans-hexa-dec-2-enoyl-ACP  (cytosol)

122. 15-methyl-trans-hexa-dec-2-enoyl-ACP:NAD+ oxidoreductase (A-specific), EC 1.3.1.0
   NADH + H+ + 15-methyl-trans-hexa-dec-2-enoyl-ACP -> NAD + 15-methyl-hexa-decanoyl-ACP  (cytosol)
   Genes: 1589_._8_._peg_._1568

123. 4-methyl-3-oxo-hexanoyl-ACP:NADP+ oxidoreductase, EC 1.1.1.0
   NADPH + H+ + 4-methyl-3-oxo-hexanoyl-ACP -> NADP + 4-methyl-3-hydroxy-hexanoyl-ACP  (cytosol)

124. 4-methyl-3-hydroxy-hexanoyl-ACP hydro-lyase, EC 4.2.1.0
   4-methyl-3-hydroxy-hexanoyl-ACP -> H2O + 4-methyl-trans-hex-2-enoyl-ACP  (cytosol)

125. 4-methyl-trans-hex-2-enoyl-ACP:NAD+ oxidoreductase (A-specific), EC 1.3.1.0
   NADH + H+ + 4-methyl-trans-hex-2-enoyl-ACP -> NAD + 4-methyl-hexanoyl-ACP  (cytosol)
   Genes: 1589_._8_._peg_._1568

126. 4-methyl-hexanoyl-ACP:malonyl-[acyl-carrier-protein] C-acyltransferase (decarboxylating), EC 2.3.1.0
   Malonyl-acyl-carrierprotein- + 4-methyl-hexanoyl-ACP -> CO2 + ACP + 6-methyl-3-oxo-octanoyl-ACP  (cytosol)
   Genes: (1589_._8_._peg_._1578 or 1589_._8_._peg_._2256) and 1589_._8_._peg_._1574

127. 6-methyl-3-oxo-octanoyl-ACP:NADP+ oxidoreductase, EC 1.1.1.0
   NADPH + H+ + 6-methyl-3-oxo-octanoyl-ACP -> NADP + 6-methyl-3-hydroxy-octanoyl-ACP  (cytosol)

128. 6-methyl-3-hydroxy-octanoyl-ACP hydro-lyase, EC 4.2.1.0
   6-methyl-3-hydroxy-octanoyl-ACP -> H2O + 6-methyl-trans-oct-2-enoyl-ACP  (cytosol)

129. 6-methyl-trans-oct-2-enoyl-ACP:NAD+ oxidoreductase (A-specific), EC 1.3.1.0
   NADH + H+ + 6-methyl-trans-oct-2-enoyl-ACP -> NAD + 6-methyl-octanoyl-ACP  (cytosol)
   Genes: 1589_._8_._peg_._1568

130. 6-methyl-octanoyl-ACP:malonyl-[acyl-carrier-protein] C-acyltransferase (decarboxylating), EC 2.3.1.0
   Malonyl-acyl-carrierprotein- + 6-methyl-octanoyl-ACP -> CO2 + ACP + 8-methyl-3-oxo-decanoyl-ACP  (cytosol)
   Genes: (1589_._8_._peg_._1578 or 1589_._8_._peg_._2256) and 1589_._8_._peg_._1574

131. 8-methyl-3-oxo-decanoyl-ACP:NADP+ oxidoreductase, EC 1.1.1.0
   NADPH + H+ + 8-methyl-3-oxo-decanoyl-ACP -> NADP + 8-methyl-3-hydroxy-decanoyl-ACP  (cytosol)

132. 8-methyl-3-hydroxy-decanoyl-ACP hydro-lyase, EC 4.2.1.0
   8-methyl-3-hydroxy-decanoyl-ACP -> H2O + 8-methyl-trans-dec-2-enoyl-ACP  (cytosol)

133. 8-methyl-trans-dec-2-enoyl-ACP:NAD+ oxidoreductase (A-specific), EC 1.3.1.0
   NADH + H+ + 8-methyl-trans-dec-2-enoyl-ACP -> NAD + 8-methyl-decanoyl-ACP  (cytosol)
   Genes: 1589_._8_._peg_._1568

134. 8-methyl-decanoyl-ACP:malonyl-[acyl-carrier-protein] C-acyltransferase (decarboxylating), EC 2.3.1.0
   Malonyl-acyl-carrierprotein- + 8-methyl-decanoyl-ACP -> CO2 + ACP + 10-methyl-3-oxo-dodecanoyl-ACP  (cytosol)
   Genes: (1589_._8_._peg_._1578 or 1589_._8_._peg_._2256) and 1589_._8_._peg_._1574

135. 10-methyl-3-oxo-dodecanoyl-ACP:NADP+ oxidoreductase, EC 1.1.1.0
   NADPH + H+ + 10-methyl-3-oxo-dodecanoyl-ACP -> NADP + 10-methyl-3-hydroxy-dodecanoyl-ACP  (cytosol)

136. 10-methyl-3-hydroxy-dodecanoyl-ACP hydro-lyase, EC 4.2.1.0
   10-methyl-3-hydroxy-dodecanoyl-ACP -> H2O + 10-methyl-trans-dodec-2-enoyl-ACP  (cytosol)

137. 10-methyl-trans-dodec-2-enoyl-ACP:NAD+ oxidoreductase (A-specific), EC 1.3.1.0
   NADH + H+ + 10-methyl-trans-dodec-2-enoyl-ACP -> NAD + 10-methyl-dodecanoyl-ACP  (cytosol)
   Genes: 1589_._8_._peg_._1568

138. 10-methyl-dodecanoyl-ACP:malonyl-[acyl-carrier-protein] C-acyltransferase (decarboxylating), EC 2.3.1.0
   Malonyl-acyl-carrierprotein- + 10-methyl-dodecanoyl-ACP -> CO2 + ACP + 12-methyl-3-oxo-tetra-decanoyl-ACP  (cytosol)
   Genes: (1589_._8_._peg_._1578 or 1589_._8_._peg_._2256) and 1589_._8_._peg_._1574

139. 12-methyl-3-oxo-tetra-decanoyl-ACP:NADP+ oxidoreductase, EC 1.1.1.0
   NADPH + H+ + 12-methyl-3-oxo-tetra-decanoyl-ACP -> NADP + 12-methyl-3-hydroxy-tetra-decanoyl-ACP  (cytosol)

140. 12-methyl-3-hydroxy-tetra-decanoyl-ACP hydro-lyase, EC 4.2.1.0
   12-methyl-3-hydroxy-tetra-decanoyl-ACP -> H2O + 12-methyl-trans-tetra-dec-2-enoyl-ACP  (cytosol)

141. 12-methyl-trans-tetra-dec-2-enoyl-ACP:NAD+ oxidoreductase (A-specific), EC 1.3.1.0
   NADH + H+ + 12-methyl-trans-tetra-dec-2-enoyl-ACP -> NAD + 12-methyl-tetra-decanoyl-ACP  (cytosol)
   Genes: 1589_._8_._peg_._1568

142. 12-methyl-tetra-decanoyl-ACP:malonyl-[acyl-carrier-protein] C-acyltransferase (decarboxylating), EC 2.3.1.0
   Malonyl-acyl-carrierprotein- + 12-methyl-tetra-decanoyl-ACP -> CO2 + ACP + 14-methyl-3-oxo-hexa-decanoyl-ACP  (cytosol)
   Genes: (1589_._8_._peg_._1578 or 1589_._8_._peg_._2256) and 1589_._8_._peg_._1574